Reactions with no subsystem in an organism or community that the file does not name (part 6 of 9)
Subsystem of Ectocarpus_Saccharina_orthofinder (natJimenez/eukaryo_methods), a genome-scale metabolic model of an organism or community that the file does not name. It holds 1256 reactions and 2780 genes.

731. glucose 6-phosphate dehydrogenase (g6p-B) (G6PBDHh), EC 1.1.1.363, 1.1.1.49
   β-D-glucose 6-phosphate + NADP+ → H+ + 6-phospho D-glucono-1,5-lactone + NADPH  (chloroplast)
   Genes: (CBJ28599.1) or (CBJ29698.1)

732. γ-glutamyltranspeptidase (GAMMA-GLUTAMYLTRANSFERASE-RXN)
   a 5-L-glutamyl-[peptide] + an amino acid → an α-(5-L-glutamyl)-amino acid + a peptide  (cytosol)
   Genes: CBN79825.1

733. guanosine-3',5'-bis(diphosphate) 3'-diphosphatase (GBDP)
   ppGpp + H2O ⇌ diphosphate + GDP  (cytosol)
   Genes: CBJ31981.1

734. glutathione-disulfide reductase (NADP), chloroplast (GDR(nadp)h)
   H+ + glutathione disulfide + NADPH → NADP+ + 2 glutathione  (chloroplast)
   Genes: CBJ34036.1

735. glutathione-disulfide reductase (NADP), mitochondria (GDR(nadp)m)
   H+ + glutathione disulfide + NADPH → NADP+ + 2 glutathione  (mitochondrion)
   Genes: CBJ34036.1

736. glutathione-disulfide reductase, chloroplast (GDRh), EC 1.8.1.7
   H+ + NADH + glutathione disulfide → NAD+ + 2 glutathione  (chloroplast)
   Genes: CBJ34036.1

737. glutathione-disulfide reductase, mitochondria (GDRm), EC 1.8.1.7
   glutathione disulfide + NADH + H+ → NAD+ + 2 glutathione  (mitochondrion)
   Genes: CBJ34036.1

738. D-Glucosyl-N-acylsphingosine glucohydrolase (GLUCOSYLCERAMIDASE-RXN)
   a β-D-glucosyl-N-acylsphingosine + H2O → a sphingosine ceramide + D-glucopyranose  (cytosol)
   Genes: CBN79893.1

739. glycerol-1-phosphatase (GLYCEROL-1-PHOSPHATASE-RXN)
   H2O + glycerol 1-phosphate → glycerol + phosphate  (cytosol)
   Genes: CBN79952.1

740. alcohol dehydrogenase (glycerol, NAD) (ALCD19), EC 1.1.1.21, 1.1.1.72
   H+ + D-glyceraldehyde + NADH ⇌ NAD+ + glycerol  (cytosol)
   Genes: CBJ30928.1

741. Glycerol:NADP+ oxidoreductase (GLYCEROL-DEHYDROGENASE-NADP+-RXN)
   glycerol + NADP+ ⇌ D-glyceraldehyde + NADPH + H+  (cytosol)
   Genes: CBJ30928.1

742. D-glyceraldehyde:NADP+ oxidoreductase (RXN-15115)
   D-glyceraldehyde + NADP+ + H2O ⇌ NADPH + 2 H+ + D-glycerate  (cytosol)
   Genes: (CBJ31240.1) or (CBN75386.1)

743. phosphorylase (GLYMALTOPHOSPHORYL-RXN)
   a glycogen + phosphate → α-D-glucopyranose 1-phosphate + maltotetraose  (cytosol)
   Genes: CBJ28200.1

744. phosphoglucomutase (PGCM), EC 5.4.2.2, 5.4.2.5
   α-D-glucopyranose 1-phosphate ⇌ α-D-glucose 6-phosphate  (cytosol)
   Genes: (CBJ48481.1) or (CBN79734.1)

745. glucose-6-phosphate-1-dehydrogenase (g6p-A) (G6PADH), EC 1.1.1.49
   α-D-glucose 6-phosphate + NADP+ → 6-phospho D-glucono-1,5-lactone + NADPH + H+  (cytosol)
   Genes: CBJ29698.1

746. Glucose-6-phosphate isomerase (G6PI), EC 5.1.3.15, 5.3.1.9
   α-D-glucose 6-phosphate ⇌ β-D-glucose 6-phosphate  (cytosol)
   Genes: CBJ33821.1

747. glucose-6-phosphate-1-dehydrogenase (g6p-B) (G6PBDH), EC 1.1.1.363, 1.1.1.49
   β-D-glucose 6-phosphate + NADP+ → NADPH + H+ + 6-phospho D-glucono-1,5-lactone  (cytosol)
   Genes: CBJ29698.1

748. D-glucose 6-phosphate 1-epimerase (GLUCOSE-6-PHOSPHATE-1-EPIMERASE-RXN)
   α-D-glucose 6-phosphate ⇌ β-D-glucose 6-phosphate  (cytosol)
   Genes: (CBJ33821.1) or (CBJ31385.1) or (CBJ30610.1)

749. glucose-6-phosphate isomerase (g6p-B) (PGIB)
   β-D-glucose 6-phosphate ⇌ β-D-fructofuranose 6-phosphate  (cytosol)
   Genes: CBJ33821.1

750. 6-phosphofructokinase (PFK_)
   ATP + β-D-fructofuranose 6-phosphate → ADP + β-D-fructose 1,6-bisphosphate + H+  (cytosol)
   Genes: CBJ30811.1

751. glucose-6-phosphate isomerase (g6p-A) (PGIA), EC 5.3.1.9
   α-D-glucose 6-phosphate ⇌ β-D-fructofuranose 6-phosphate  (cytosol)
   Genes: CBJ33821.1

752. 1D-myo-inositol-3-phosphate lyase (isomerizing) (RXN66-579)
   β-D-glucose 6-phosphate → 1D-myo-inositol 3-monophosphate  (cytosol)
   Genes: (CBJ31745.1) or (CBN77493.1)

753. glucose-6-phosphatase (RXN-15312)
   H2O + α-D-glucose 6-phosphate → α-D-glucopyranose + phosphate  (cytosol)
   Genes: (CBJ33036.1) or (CBN78126.1)

754. GDP-D-glucose phosphorylase (RXN-12486)
   GDP-α-D-glucose + phosphate ⇌ α-D-glucopyranose 1-phosphate + GDP + H+  (cytosol)
   Genes: CBJ28200.1

755. phosphoglucomutase (RXN-16997)
   a phosphorylated phosphoglucomutase + α-D-glucopyranose 1-phosphate → a phosphoglucomutase + α-glucose 1,6-bisphosphate  (cytosol)
   Genes: (CBN79734.1) or (CBJ29496.1) or (CBJ48481.1) or (CBJ31711.1)

756. phosphoglucomutase (RXN-16998)
   α-glucose 1,6-bisphosphate + a phosphoglucomutase → D-glucopyranose 6-phosphate + a phosphorylated phosphoglucomutase  (cytosol)
   Genes: (CBN79734.1) or (CBJ29496.1) or (CBJ48481.1) or (CBJ31711.1)

757. ATP:[L-glutamate:ammonia ligase (ADP-forming)] adenylyltransferase (GSADENYLATION-RXN)
   ATP + a [glutamine-synthetase]-L-tyrosine → a [glutamine synthetase]-O4-(5'-adenylyl)-L-tyrosine + diphosphate  (cytosol)
   Genes: CBN76716.1

758. GTP:pyruvate 2-O-phosphotransferase, Cytosol (GTPOP)
   phosphoenolpyruvate + H+ + GDP → GTP + pyruvate  (cytosol)
   Genes: CBN80295.1

759. GTP:uridine 5'-phosphotransferase (GTUP)
   GTP + uridine → H+ + GDP + UMP  (cytosol)
   Genes: (CBJ29918.1) or (CBN77850.1)

760. guanosine-diphosphatase (GUANOSINE-DIPHOSPHATASE-RXN)
   GDP + H2O → H+ + GMP + phosphate  (cytosol)
   Genes: (CBJ49083.1) or (CBJ27122.1)

761. GTP pyrophosphate-lyase (cyclizing) (GUANYLCYC-RXN)
   GTP → cyclic-GMP + diphosphate  (cytosol)
   Genes: CBJ28956.1

762. 3',5'-cyclic-GMP phosphodiesterase (35-CYCLIC-GMP-PHOSPHODIESTERASE-RXN)
   cyclic-GMP + H2O → GMP + H+  (cytosol)
   Genes: (CBN74768.1) or (CBJ32981.1 and CBJ32977.1) or (CBN79327.1)

763. H2O transport, extracellular (H2Ot)
   H2O [extracellular] ⇌ H2O [cytosol]
   Genes: (CBN74002.1 and CBN74001.1) or (CBN74002.1 and CBN74001.1)

764. H2O transport, chloroplast (H2Oth)
   H2O [cytosol] ⇌ H2O [chloroplast]
   Genes: (CBN74002.1 and CBN74001.1) or (CBN74002.1 and CBN74001.1)

765. H2O transport by passive diffusion, Thylakoid Lumen (H2Othu)
   H2O [thylakoid lumen] ⇌ H2O [chloroplast]
   Genes: (CBN74002.1 and CBN74001.1) or (CBN74002.1 and CBN74001.1)

766. H2O transport, mitochondrial (H2Otm)
   H2O [cytosol] ⇌ H2O [mitochondrion]
   Genes: (CBN74002.1 and CBN74001.1) or (CBN74002.1 and CBN74001.1)

767. H2O transport, peroxisomal (H2Otx)
   H2O [cytosol] ⇌ H2O [compartment x]
   Genes: (CBN74002.1 and CBN74001.1) or (CBN74002.1 and CBN74001.1)

768. (S)-3-hydroxydodecanoyl-CoA:NAD oxidoreductase (HACD5), EC 1.1.1.211, 1.1.1.35
   NAD+ + (S)-3-hydroxydodecanoyl-CoA ⇌ 3-oxododecanoyl-CoA + H+ + NADH  (compartment x)
   Genes: CBJ30498.1

769. 3-hydroxyacyl-CoA dehydrogenase (C12:0) (HACD5h)
   NADH + H+ + 3-oxododecanoyl-CoA ⇌ (S)-3-hydroxydodecanoyl-CoA + NAD+  (chloroplast)
   Genes: CBJ30498.1

770. 3-hydroxyacyl-CoA dehydrogenase (C12:0) (HACD5m), EC 1.1.1.211, 1.1.1.35
   H+ + 3-oxododecanoyl-CoA + NADH ⇌ NAD+ + (S)-3-hydroxydodecanoyl-CoA  (mitochondrion)
   Genes: CBJ30498.1

771. enoyl-CoA hydratase (C12:0) (ECOAH5m), EC 4.2.1.17, 4.2.1.74
   (S)-3-hydroxydodecanoyl-CoA ⇌ H2O + (2E)-dodec-2-enoyl-CoA  (mitochondrion)
   Genes: CBN76759.1

772. 3-Hydroxybutanoyl-CoA:NADP+ oxidoreductase, mitochondria (HBCO(nadp)m)
   H+ + acetoacetyl-CoA + NADPH ⇌ (S)-3-hydroxybutanoyl-CoA + NADP+  (mitochondrion)
   Genes: CBJ34040.1

773. 3-Hydroxybutanoyl-CoA hydro-lyase, mitochondria (HBCHLm)
   (S)-3-hydroxybutanoyl-CoA ⇌ H2O + crotonyl-CoA  (mitochondrion)
   Genes: (CBN76759.1) or (CBJ30498.1)

774. (S)-2-hydroxy-acid oxidase (HDAO10x)
   oxygen + glycolate → hydrogen peroxide + glyoxylate  (compartment x)
   Genes: CBJ25884.1

775. 4-hydroxy-3-methylbut-2-en-1-yl diphosphate synthase (HDS), EC 1.17.4.3
   a protein dithiol + 2-C-methyl-D-erythritol-2,4-cyclodiphosphate ⇌ H2O + a protein disulfide + (E)-4-hydroxy-3-methylbut-2-en-1-yl diphosphate + H+  (chloroplast)
   Genes: CBJ30926.1

776. isopentenyl-diphosphate synthase (IDS1), EC 1.17.1.2
   H+ + NADPH + (E)-4-hydroxy-3-methylbut-2-en-1-yl diphosphate → isopentenyl diphosphate + NADP+ + H2O  (chloroplast)
   Genes: CBN79017.1

777. geranylgeranyl diphosphate synthase (GGPS)
   isopentenyl diphosphate + (2E,6E)-farnesyl diphosphate → H+ + geranylgeranyl diphosphate + diphosphate  (chloroplast)
   Genes: CBJ32173.1

778. dimethylallyl-diphosphate synthase (IDS2), EC 1.17.1.2
   (E)-4-hydroxy-3-methylbut-2-en-1-yl diphosphate + H+ + NADPH → H2O + dimethylallyl diphosphate + NADP+  (chloroplast)
   Genes: CBN79017.1

779. hexokinase (HEXOKINASE-RXN)
   ATP + a D-hexose → D-hexose 6-phosphate + ADP + H+  (cytosol)
   Genes: (CBN79253.1) or (CBN76574.1) or (CBJ27916.1)

780. 3-hydroxyisobutyryl-CoA hydrolase (HICH)
   3-hydroxypropanoyl-CoA + H2O → 3-hydroxypropanoate + CoA + H+  (cytosol)
   Genes: CBJ28888.1

781. cytochrome c heme-lyase (HOLOCYTOCHROME-C-SYNTHASE-RXN)
   a c-type cytochrome ⇌ heme c + an apo-[c-type cytochrome]  (cytosol)
   Genes: (CBN75788.1) or (CBJ25846.1)

782. cystathionine gamma-lyase (HOMOSERDEAM-RXN)
   L-homoserine → 2-oxobutanoate + ammonium  (cytosol)
   Genes: (CBJ48545.1) or (CBN75996.1)

783. isopentenyl-diphosphate Delta-isomerase (IDI)
   isopentenyl diphosphate → dimethylallyl diphosphate  (cytosol)
   Genes: (CBJ26718.1) or (CBN79702.1)

784. geranyl pyrophosphate synthase (GPPS)
   dimethylallyl diphosphate + isopentenyl diphosphate → diphosphate + geranyl diphosphate  (cytosol)
   Genes: CBJ32173.1

785. farnesyl pyrophosphate synthase (FPPS)
   isopentenyl diphosphate + geranyl diphosphate → diphosphate + (2E,6E)-farnesyl diphosphate  (cytosol)
   Genes: CBN75787.1

786. (2E,6E)-farnesyl-diphosphate:isopentenyl-diphosphate cistransferase (adding 10&ndash,55 isopentenyl units) (RXN-11963)
   (2E,6E)-farnesyl diphosphate + isopentenyl diphosphate ⇌ diphosphate + a di-trans, poly-cis-polyisoprenyl diphosphate  (cytosol)
   Genes: CBN77576.1

787. RXN-17573
   a protein that ends with a CAAX sequence + (2E,6E)-farnesyl diphosphate → a farnesylated protein that ends with a CAAX sequence + diphosphate  (cytosol)
   Genes: (CBJ26429.1) or (CBN76023.1)

788. prenyl protein-specific endoprotease (RXN-11698)
   H2O + a farnesylated protein that ends with a CAAX sequence → a peptide + H+ + a [protein] C-terminal S-farnesyl-L-cysteine  (cytosol)
   Genes: CBJ27157.1

789. 3-isopropylmalate dehydratase, 3-Carboxy-2-hydroxy-4-methylpentanoate forming (IMDHT(3c2hmp))
   H2O + 2-isopropylmaleate ⇌ (2R,3S)-3-isopropylmalate  (cytosol)
   Genes: CBJ27408.1 and CBN77769.1

790. 3-isopropylmalate dehydrogenase (IMDH)
   NAD+ + (2R,3S)-3-isopropylmalate → (2S)-2-isopropyl-3-oxosuccinate + NADH + H+  (cytosol)
   Genes: CBJ48759.1

791. isopropylmalate dehydrogenase (RXN-13158)
   (2R,3S)-3-isopropylmalate + NAD+ → 4-methyl-2-oxopentanoate + CO2 + NADH  (cytosol)
   Genes: CBJ48759.1

792. 4-methyl-2-oxopentanoate dehydrogenase (lipoamide) (KETOISOCAPROATE-RXN)
   an [apo BCAA dehydrogenase E2 protein] N6-lipoyl-L-lysine + H+ + 4-methyl-2-oxopentanoate → a [apo BCAA dehydrogenase E2 protein] N6-S-[3-methylbutanoyl]dihydrolipoyl-L-lysine + CO2  (cytosol)
   Genes: (CBN78800.1) or (CBJ32712.1)

793. 4-methyl-2-oxopentanoate reductase (NADPH) (RXN-17525)
   4-methyl-2-oxopentanoate + NADPH + H+ → (R)-2-hydroxy-4-methylpentanoate + NADP+  (cytosol)
   Genes: CBN77946.1 and CBN79054.1

794. dihydrolipoyllysine-residue (3-methylbutanoyl)transferase (ISOVALERYLCOA-DHLIPOAMIDE-RXN)
   isovaleryl-CoA + an [apo BCAA dehydrogenase E2 protein] N6-dihydrolipoyl-L-lysine → a [apo BCAA dehydrogenase E2 protein] N6-S-[3-methylbutanoyl]dihydrolipoyl-L-lysine + CoA  (cytosol)
   Genes: CBJ32711.1

795. isovaleryl-coa dehydrogenase (IVCDH)
   FAD + isovaleryl-CoA → FADH2 + 3-methylcrotonyl-CoA  (mitochondrion)
   Genes: CBJ27257.1

796. enoyl-coa hydratase, 3-Hydroxyisovaleryl-CoA forming (ECH(3hivcoa))
   H2O + 3-methylcrotonyl-CoA ⇌ 3-hydroxyisovaleryl-CoA  (mitochondrion)
   Genes: CBN76759.1

797. ketol-acid reductoisomerase, (R)-2,3-Dihydroxy-3-methylbutanoate forming (KARI(23dhmb))
   H+ + NADPH + 3-hydroxy-3-methyl-2-oxobutanoate → NADP+ + (2R)-2,3-dihydroxy-3-methylbutanoate  (chloroplast)
   Genes: CBJ26148.1

798. ketol-acid reductoisomerase, (R)-2,3-Dihydroxy-3-methylpentanoate forming (KARI(23dhmp))
   H+ + (R)-3-hydroxy-3-methyl-2-oxopentanoate + NADPH → (R)-2,3-dihydroxy-3-methylpentanoate + NADP+  (chloroplast)
   Genes: CBJ26148.1

799. L-iditol dehydrogenase (L-IDITOL-2-DEHYDROGENASE-RXN)
   L-iditol + NAD+ ⇌ keto-L-sorbose + NADH + H+  (cytosol)
   Genes: CBJ49100.1

800. hydroquinone:oxygen oxidoreductase (LACCASE-RXN)
   4 a benzenediol + oxygen → 4 a benzosemiquinone + 2 H2O  (cytosol)
   Genes: CBJ26284.1

801. Linoleic acid:CoA ligase (AMP-forming) (LNLCCOAL)
   CoA + ATP + linoleate → linoleoyl-CoA + AMP + diphosphate  (cytosol)
   Genes: CBN78354.1

802. acyl-CoA dehydrogenase (LONG-CHAIN-FATTY-ACYL-COA-REDUCTASE-RXN)
   a long-chain acyl-CoA + NADPH + H+ → a long-chain aldehyde + CoA + NADP+  (cytosol)
   Genes: (CBJ48529.1) or (CBJ30914.1) or (CBJ32167.1) or (CBN75824.1) or (CBN78251.1) or (CBJ32603.1) or (CBJ27257.1) or (CBJ32109.1) or (CBN80066.1) or (CBN76282.1) or (CBJ32605.1)

803. lysophospholipase (18:0) (LPLPS1AGPE180h)
   H2O + 1-18:0-2-lysophosphatidylethanolamine → H+ + stearate + 1-alkyl-sn-glycero-3-phosphoethanolamine  (chloroplast)
   Genes: CBN75181.1

804. L-allo-threonine aldolase (LTAA-RXN)
   L-allo-threonine → glycine + acetaldehyde  (cytosol)
   Genes: (CBN78642.1) or (CBJ32110.1)

805. sarcosine N-methyltransferase (RXN-13404)
   2 S-adenosyl-L-methionine + glycine → 2 S-adenosyl-L-homocysteine + N,N-dimethylglycine + 2 H+  (cytosol)
   Genes: (CBJ28020.1) or (CBN80020.1)

806. dimethylglycine N-methyltransferase (RXN-13406)
   3 S-adenosyl-L-methionine + glycine → 3 S-adenosyl-L-homocysteine + glycine betaine + 3 H+  (cytosol)
   Genes: (CBJ28020.1) or (CBN80020.1)

807. Malonyl-CoA carboxy-lyase (MALONYL-COA-DECARBOXYLASE-RXN)
   H+ + malonyl-CoA → CO2 + acetyl-CoA  (cytosol)
   Genes: CBJ32145.1

808. mannose-1-phosphate guanylyltransferase (GDP) (MANNPGUANYLTRANGDP-RXN)
   H+ + GDP + α-D-mannose 1-phosphate ⇌ phosphate + GDP-α-D-mannose  (cytosol)
   Genes: (CBN79025.1) or (CBJ28200.1)

809. dihydrolipoyllysine-residue (2-methylbutanoyl)transferase (MBCOA-DHLIPOAMIDE-RXN)
   an [apo BCAA dehydrogenase E2 protein] N6-dihydrolipoyl-L-lysine + 2-methylbutanoyl-CoA ⇌ an [apo BCAA dehydrogenase E2 protein] N6-S-[2-methylbutanoyl]dihydrolipoyl-L-lysine + CoA  (cytosol)
   Genes: CBJ32711.1

810. 3-methyl-2-oxobutanoate dehydrogenase [(S)-2-methylbutanoyl-transferring) (METHYLVALERATE-RXN)
   (S)-3-methyl-2-oxopentanoate + an [apo BCAA dehydrogenase E2 protein] N6-lipoyl-L-lysine + H+ ⇌ an [apo BCAA dehydrogenase E2 protein] N6-S-[2-methylbutanoyl]dihydrolipoyl-L-lysine + CO2  (cytosol)
   Genes: (CBN78800.1) or (CBJ32712.1)

811. O-Succinyl-L-homoserine succinate-lyase (adding cysteine) (METBALT-RXN)
   O-succinyl-L-homoserine + H2O → 2-oxobutanoate + succinate + ammonium + H+  (cytosol)
   Genes: CBN75996.1

812. 5,10-Methenyltetrahydrofolate uptake carrier, chloroplast (METHFth)
   5,10-methenyltetrahydrofolate mono-L-glutamate [cytosol] + H+ [cytosol] ⇌ 5,10-methenyltetrahydrofolate mono-L-glutamate [chloroplast] + H+ [chloroplast]
   Genes: CBN78031.1

813. 10-formyltetrahydrofolate:L-methionyl-tRNAfMet N-formyltransferase (METHIONYL-TRNA-FORMYLTRANSFERASE-RXN)
   an N10-formyl-tetrahydrofolate + an L-methionyl-[initiator tRNAMet] → a tetrahydrofolate + H+ + an N-formyl-L-methionyl-[initiator tRNAmet]  (cytosol)
   Genes: CBN80130.1

814. (S)-methylmalonyl-coA decarboxylase (METHYLMALONYL-COA-DECARBOXYLASE-RXN)
   (S)-methylmalonyl-CoA + H+ ⇌ CO2 + propanoyl-CoA  (cytosol)
   Genes: CBJ25979.1

815. Methenyltetrahydrofolate cyclohydrolase (MTHFCx), EC 1.5.1.15, 3.5.4.9
   H+ + 10-formyl-tetrahydrofolate mono-L-glutamate → 5,10-methenyltetrahydrofolate mono-L-glutamate + H2O  (compartment x)
   Genes: CBN74902.1

816. MTHFD2, EC 1.5.1.15
   NADH + 5,10-methenyltetrahydrofolate mono-L-glutamate → NAD+ + 5,10-methylenetetrahydropteroyl mono-L-glutamate + H+  (cytosol)
   Genes: CBJ32057.1

817. Methylenetetrahydrofolate dehydrogenase  NAD (MTHFD2i), EC 1.5.1.15
   5,10-methenyltetrahydrofolate mono-L-glutamate + NADH → 5,10-methylenetetrahydropteroyl mono-L-glutamate + H+ + NAD+  (cytosol)
   Genes: CBJ32057.1

818. 5-methyltetrahydrofolate:NAD+ oxidoreductase (MTHFO), EC 1.5.1.20
   H+ + NADH + 5,10-methylenetetrahydropteroyl mono-L-glutamate → NAD+ + 5-methyltetrahydrofolate mono-L-glutamate  (mitochondrion)
   Genes: CBN75299.1

819. 5-methyltetrahydrofolate:NADP+ oxidoreductase (MTHFO(nadp))
   5,10-methylenetetrahydropteroyl mono-L-glutamate + NADPH + H+ → NADP+ + 5-methyltetrahydrofolate mono-L-glutamate  (mitochondrion)
   Genes: CBN75299.1

820. 5,10-Methylenetetrahydrofolate:3-methyl-2-oxobutanoate hydroxymethyltransferase (MTMOHT), EC 2.1.2.11
   H2O + 3-methyl-2-oxobutanoate + 5,10-methylenetetrahydropteroyl mono-L-glutamate → 2-dehydropantoate + tetrahydropteroyl mono-L-glutamate  (mitochondrion)
   Genes: CBN78365.1

821. NADH dehydrogenase (quinone) (NADH-DEHYDROGENASE-QUINONE-RXN)
   NADH + menadione + H+ → NAD+ + menadiol  (cytosol)
   Genes: (CBJ32673.1) or (CBJ29333.1) or (CBN74464.1) or (CBN75611.1) or (CBN79990.1) or (CBJ26181.1) or (CBN75203.1) or (CBJ27523.1) or (CBN78476.1) or (CBN78336.1) or (CBJ48598.1)

822. NADPH-cytochrome P540 reductase (NADPH--FERRIHEMOPROTEIN-REDUCTASE-RXN)
   an oxidized hemoprotein + H+ + NADPH → a reduced hemoprotein + NADP+  (cytosol)
   Genes: (CBJ28353.1) or (CBN77672.1) or (CBN76653.1 and CBN76652.1) or (CBN76653.1 and CBN76652.1)

823. nitric oxide, NADH2:oxygen oxidoreductase (NODOx), EC 1.14.12.17
   2 nitric oxide + 2 oxygen + NADH → NAD+ + H+ + 2 nitrate  (cytosol)
   Genes: CBJ32096.1

824. nitric oxide, NADPH2:oxygen oxidoreductase (NODOy), EC 1.14.12.17
   2 oxygen + NADPH + 2 nitric oxide → NADP+ + H+ + 2 nitrate  (cytosol)
   Genes: CBJ32096.1

825. Naphthoate synthase (NPHS), EC 4.1.3.36
   2-carboxy-1,4-naphthoquinol + CoA → 4-(2'-carboxyphenyl)-4-oxobutyryl-CoA  (cytosol)
   Genes: CBJ28589.1

826. nucleoside-triphosphate diphosphatase (GTP) (NTDP)
   GTP + H2O → GMP + H+ + diphosphate  (cytosol)
   Genes: CBJ32694.1

827. nucleoside-triphosphate diphosphatase (XTP) (NTPD)
   XTP + H2O → XMP + diphosphate + H+  (cytosol)
   Genes: CBJ32694.1

828. nucleotidase (NUCLEOTIDASE-RXN)
   a nucleotide + H2O → a nucleoside + phosphate  (cytosol)
   Genes: (CBJ33016.1) or (CBJ31960.1) or (CBJ31845.1) or (CBJ29965.1) or (CBN74019.1) or (CBN74867.1) or (CBN75751.1) or (CBJ29056.1)

829. o-aminophenol oxidase (O-AMINOPHENOL-OXIDASE-RXN)
   4 2-aminophenol + 3 oxygen → 2 isophenoxazine + 6 H2O  (cytosol)
   Genes: CBN76498.1 and CBJ26810.1

830. alpha-keto acid-omega-amidase (OMEGA-AMIDASE-RXN)
   a monoamide of a dicarboxylate + H2O ⇌ a dicarboxylate + ammonium  (cytosol)
   Genes: CBJ25483.1

831. oxaloacetate tautomerase (OXALOACETATE-TAUTOMERASE-RXN)
   enol-oxaloacetate → oxaloacetate  (cytosol)
   Genes: CBJ30095.1

832. ATP:pantothenate 4'-phosphotransferase (PANTETHEINE-KINASE-RXN)
   pantetheine + ATP ⇌ H+ + 4'-phosphopantetheine + ADP  (cytosol)
   Genes: CBN80136.1

833. Pyruvate dehydrogenase (lipoamide), chloroplast irreversible (PDHam2hi), EC 1.2.4.1
   lipoamide + 2-(α-hydroxyethyl)thiamine diphosphate → thiamine diphosphate + S-acetyldihydrolipoamide  (chloroplast)
   Genes: CBN78566.1

834. Phosphoenolpyruvate:Pi antiporter, chloroplast (PEPPIth)
   phosphoenolpyruvate [cytosol] + phosphate [chloroplast] → phosphate [cytosol] + phosphoenolpyruvate [chloroplast]
   Genes: CBN76065.1

835. peptidyl-prolyl cis-trans isomerase (PEPTIDYLPROLYL-ISOMERASE-RXN)
   a [protein]-L-proline (ω = 180) ⇌ a [protein]-L-proline (ω = 0)  (cytosol)
   Genes: (CBJ27194.1) or (CBN75545.1) or (CBN77251.1 and CBJ33035.1) or (CBJ29354.1) or (CBN77817.1) or (CBN79105.1) or (CBN79770.1) or (CBN79910.1) or (CBN74643.1) or (CBJ28081.1) or (CBJ27316.1) or (CBN79758.1) or (CBN80102.1) or (CBJ26884.1) or (CBN74628.1) or (CBJ49038.1) or (CBN74399.1) or (CBJ29169.1) or (CBJ25587.1) or (CBJ26174.1) or (CBJ25856.1) or (CBJ33426.1) or (CBJ26729.1) or (CBJ28511.1) or (CBJ26713.1) or (CBJ26279.1) or (CBJ25554.1) or (CBN79757.1) or (CBJ30323.1) or (CBN79364.1) or (CBJ28181.1) or (CBJ32857.1) or (CBN75319.1) or (CBJ29170.1) or (CBN77059.1) or (CBN73769.1) or (CBN75288.1) or (CBJ25621.1) or (CBN77045.1) or (CBJ48478.1) or (CBJ27630.1) or (CBN76763.1) or (CBN74344.1) or (CBN79323.1) or (CBN75659.1) or (CBN78388.1) or (CBJ28541.1) or (CBJ32259.1) or (CBN77433.1) or (CBN78280.1) or (CBJ32816.1) or (CBJ28173.1) or (CBJ27516.1) or (CBN78707.1) or (CBN78140.1)

836. peroxidase (PEROXID-RXN)
   2 a phenolic donor + hydrogen peroxide → 2 a phenoxyl radical of a phenolic donor + 2 H2O  (cytosol)
   Genes: (CBN79916.1) or (CBN77040.1) or (CBJ32725.1 and CBJ27103.1) or (CBN73902.1) or (CBN74988.1) or (CBJ33178.1) or (CBN78452.1) or (CBN78093.1) or (CBJ27233.1) or (CBJ28003.1) or (CBN79344.1 and CBJ29588.1 and CBJ29590.1 and CBJ33321.1) or (CBJ30678.1) or (CBJ30678.1) or (CBJ27733.1 and CBJ26337.1 and CBJ27734.1 and CBN75606.1) or (CBJ30678.1) or (CBN76582.1) or (CBN76583.1) or (CBN79130.1) or (CBN76176.1 and CBN76217.1 and CBJ31478.1 and CBN76218.1) or (CBN76176.1 and CBN76217.1 and CBJ31478.1 and CBN76218.1) or (CBJ30560.1) or (CBN73942.1) or (CBN79489.1) or (CBN76176.1 and CBN76217.1 and CBJ31478.1 and CBN76218.1) or (CBJ27588.1) or (CBJ30863.1 and CBJ48516.1 and CBJ26218.1 and CBJ26216.1 and CBJ33727.1 and CBN78281.1 and CBJ34181.1 and CBJ30862.1 and CBJ48515.1 and CBN78573.1 and CBN78572.1 and CBJ28450.1) or (CBJ26817.1) or (CBJ48820.1) or (CBN76176.1 and CBN76217.1 and CBJ31478.1 and CBN76218.1) or (CBJ48800.1) or (CBJ25809.1 and CBJ25806.1 and CBJ25803.1 and CBJ25804.1 and CBJ25807.1) or (CBJ33851.1 and CBJ30015.1) or (CBN76176.1 and CBN76217.1 and CBJ31478.1 and CBN76218.1) or (CBN78919.1) or (CBJ33851.1 and CBJ30015.1) or (CBJ26832.1) or (CBN73969.1 and CBJ26447.1) or (CBJ33851.1 and CBJ30015.1) or (CBN76176.1 and CBN76217.1 and CBJ31478.1 and CBN76218.1) or (CBJ33851.1 and CBJ30015.1) or (CBJ26336.1) or (CBJ33543.1) or (CBN80267.1 and CBN74506.1) or (CBN79884.1) or (CBJ27982.1) or (CBN76176.1 and CBN76217.1 and CBJ31478.1 and CBN76218.1) or (CBJ28851.1 and CBJ28850.1) or (CBJ33851.1 and CBJ30015.1) or (CBN73942.1) or (CBJ33851.1 and CBJ30015.1) or (CBJ29011.1) or (CBN74037.1 and CBN74038.1) or (CBN75459.1 and CBN73797.1) or (CBN79240.1)

837. glucose-6-phosphate isomerase, chloroplast (g6p-B) (PGIBh), EC 5.3.1.9
   β-D-glucose 6-phosphate ⇌ β-D-fructofuranose 6-phosphate  (chloroplast)
   Genes: CBJ33821.1

838. glucose-6-phosphate isomerase, chloroplast (g6p-A) (PGIAh), EC 5.3.1.9
   α-D-glucose 6-phosphate ⇌ β-D-fructofuranose 6-phosphate  (chloroplast)
   Genes: CBJ33821.1

839. phosphoglucomutase, chloroplast (PGMTh), EC 5.4.2.2, 5.4.2.5
   α-D-glucopyranose 1-phosphate ⇌ α-D-glucose 6-phosphate  (chloroplast)
   Genes: (CBJ48481.1) or (CBN79734.1)

840. glucose 6-phosphate dehydrogenase (g6p-A) (G6PADHh), EC 1.1.1.49
   α-D-glucose 6-phosphate + NADP+ → H+ + NADPH + 6-phospho D-glucono-1,5-lactone  (chloroplast)
   Genes: (CBJ28599.1) or (CBJ29698.1)

841. Pi:Na+ symporter, chloroplast (PINA1th)
   phosphate [chloroplast] + Na+ [chloroplast] → Na+ [cytosol] + phosphate [cytosol]
   Genes: CBJ33037.1 and CBJ32177.1 and CBJ33038.1

842. Pi:Na+ symporter, mitochondrial (PINA1tm)
   Na+ [cytosol] + phosphate [cytosol] ⇌ Na+ [mitochondrion] + phosphate [mitochondrion]
   Genes: CBJ33037.1 and CBJ32177.1 and CBJ33038.1

843. phosphate transport, mitochondrial (PItm)
   phosphate [cytosol] + H+ [cytosol] ⇌ phosphate [mitochondrion] + H+ [mitochondrion]
   Genes: (CBJ33037.1 and CBJ32177.1 and CBJ33038.1) or (CBN77419.1)

844. plasmalogen synthase (PLASMALOGEN-SYNTHASE-RXN)
   a 1-(1-alkenyl)-sn-glycero-3-phosphocholine + an acyl-CoA ⇌ a plasmenylcholine + CoA  (cytosol)
   Genes: CBJ31349.1

845. purine nucleoside phosphorylase (PNP-RXN)
   phosphate + a purine ribonucleoside ⇌ a purine base + α-D-ribose-1-phosphate  (cytosol)
   Genes: CBJ30958.1

846. RXN-14029
   a purine 2'-deoxyribonucleoside + phosphate ⇌ a purine base + 2-deoxy-α-D-ribose 1-phosphate  (cytosol)
   Genes: CBJ30958.1

847. 2'(3')-polynucleotidase (POLYNUCLEOTIDE-3-PHOSPHATASE-RXN)
   H2O + a 3'-phosphopolynucleotide → phosphate + a generic polynucleotide substrate  (cytosol)
   Genes: CBJ29751.1

848. Staphylococcus aureus nuclease (3.1.31.1-RXN)
   a generic polynucleotide substrate + H2O → a 3' phosphooligonucleotide RNA + a nucleoside 3'-monophosphate  (cytosol)
   Genes: CBJ30876.1

849. nucleotidase (RXN-17947)
   a nucleoside 3'-monophosphate + H2O → a nucleoside + phosphate  (cytosol)
   Genes: (CBJ33016.1) or (CBJ31960.1) or (CBJ31845.1) or (CBJ29965.1) or (CBN74019.1) or (CBN74867.1) or (CBN75751.1) or (CBJ29056.1)

850. 5'-hydroxyl RNA kinase (POLYNUCLEOTIDE-5-HYDROXYL-KINASE-RXN)
   a 5'-dephospho-[DNA] + ATP ⇌ ADP + H+ + a 5'-phospho-[DNA]  (cytosol)
   Genes: (CBJ29751.1) or (CBN77731.1)

851. protoporphyrinogen IX oxidase (PPPGO), EC 1.3.3.4
   protoporphyrinogen IX + 3 oxygen → protoporphyrin IX + 3 hydrogen peroxide  (chloroplast)
   Genes: CBJ31610.1

852. 1-(5-phosphoribosyl)-5-[(5-phosphoribosylamino)methylideneamino]imidazole-4-carboxamide isomerase, cytosol (PRICI)
   1-(5-phospho-β-D-ribosyl)-5-[(5-phosphoribosylamino)methylideneamino]imidazole-4-carboxamide → phosphoribulosylformimino-AICAR-phosphate  (cytosol)
   Genes: (CBJ26916.1) or (CBN77623.1)

853. imidazoleglycerol-phosphate synthase (RXN-17900)
   phosphoribulosylformimino-AICAR-phosphate + ammonium → H2O + H+ + D-erythro-imidazole-glycerol-phosphate + 5-amino-1-(5-phospho-D-ribosyl)imidazole-4-carboxamide  (cytosol)
   Genes: (CBJ26916.1) or (CBN77623.1)

854. imidazoleglycerol-phosphate dehydratase, cytosol (IGPD)
   D-erythro-imidazole-glycerol-phosphate → H2O + imidazole acetol-phosphate  (cytosol)
   Genes: CBJ26016.1

855. (5Z,13E)-(15S)-9alpha,11alpha,15-trihydroxyprosta-5,13- (PROSTAGLANDIN-E2-9-REDUCTASE-RXN)
   NADP+ + prostaglandin F2α ⇌ NADPH + prostaglandin E2 + H+  (cytosol)
   Genes: (CBN79973.1 and CBN79974.1) or (CBN79973.1 and CBN79974.1) or (CBN79973.1 and CBN79974.1)

856. 15-hydroxyprostaglandin dehydrogenase (NAD+) (1.1.1.141-RXN)
   prostaglandin E2 + NAD+ ⇌ H+ + NADH + 15-dehydro-prostaglandin E2  (cytosol)
   Genes: CBN77891.1 and CBN77893.1

857. L-3-phosphoserine phosphatase (PSERPHOSPHA-RXN)
   L(or D)-O-phosphoserine + H2O + H+ → serine + phosphate  (cytosol)
   Genes: CBJ30534.1

858. purine nucleosidase (PURINE-NUCLEOSIDASE-RXN)
   H2O + a purine ribonucleoside → D-ribofuranose + a purine base  (cytosol)
   Genes: CBN75513.1

859. Pyridoxamine-5'-phosphate phosphohydrolase (PYAMPP)
   pyridoxamine 5'-phosphate + H2O → pyridoxamine + phosphate  (cytosol)
   Genes: CBJ29025.1

860. amidase (PYRAZIN-RXN)
   H2O + pyrazinamide → ammonium + pyrazine-2-carboxylate  (cytosol)
   Genes: (CBN78043.1) or (CBJ32713.1) or (CBN78968.1)

861. quinone oxidoreductase (QOR-RXN)
   NADPH + 2 a quinone + H+ → NADP+ + 2 a semiquinone  (cytosol)
   Genes: CBN77066.1

862. Q-insertase (QUEUOSINE-TRNA-RIBOSYLTRANSFERASE-RXN)
   queuine + a guanine34 in tRNA → guanine + a queuosine34 in tRNA  (cytosol)
   Genes: CBJ25973.1

863. NADH:acceptor oxidoreductase (R00281)
   ubiquinone-8 + NADH + H+ ⇌ NAD+ + ubiquinol-8  (cytosol)
   Genes: CBJ27523.1

864. 1516-dihydrobiliverdin:ferredoxin oxidoreductase (R05818)
   a reduced ferredoxin [iron-sulfur] cluster + biliverdin-IX-α + 2 H+ ⇌ an oxidized ferredoxin [iron-sulfur] cluster + 15,16-dihydrobiliverdin  (chloroplast)
   Genes: CBN75847.1

865. phycoerythrobilin:ferredoxin oxidoreductase (R05819)
   15,16-dihydrobiliverdin + a reduced ferredoxin [iron-sulfur] cluster ⇌ (3Z)-phycoerythrobilin + an oxidized ferredoxin [iron-sulfur] cluster  (chloroplast)
   Genes: CBJ33174.1

866. ribosylpyrimidine nucleosidase (RIBOSYLPYRIMIDINE-NUCLEOSIDASE-RXN)
   H2O + H+ + a pyrimidine nucleoside → a pyrimidine base + D-ribofuranose  (cytosol)
   Genes: CBN77221.1

867. RNA cyclase (RNA-3-PHOSPHATE-CYCLASE-RXN)
   ATP + an [RNA]-3'-ribonucleoside-3'-phosphate → an [RNA]-3'-ribunucleoside-2',3'-cyclophosphate + diphosphate + AMP  (cytosol)
   Genes: CBJ27501.1

868. RNA ligase (ATP) (RNA-LIGASE-ATP-RXN)
   an [RNA]-3'-hydroxyl + a 5'-phospho-ribonucleoside-[RNA] + ATP → a ribonucleic acid + AMP + diphosphate  (cytosol)
   Genes: (CBN75660.1) or (CBJ31009.1)

869. RNA polymerase II carboxy-terminal domain kinase (RNA-POLYMERASE-SUBUNIT-KINASE-RXN)
   ATP + [a DNA-directed RNA-polymerase] ⇌ ADP + phospho-[DNA-directed RNA-polymerase]  (cytosol)
   Genes: (CBN73841.1) or (CBJ31165.1) or (CBN79531.1) or (CBJ28688.1 and CBJ28672.1) or (CBN79255.1) or (CBJ29416.1) or (CBJ48998.1) or (CBN74754.1) or (CBJ27521.1)

870. Ribose-phosphate diphosphokinase, chloroplast (RPDPK), EC 2.7.6.1
   ATP + α-D-ribose 5-phosphate ⇌ AMP + 5-phospho-α-D-ribose 1-diphosphate + H+  (chloroplast)
   Genes: (CBJ31402.1) or (CBJ33108.1)

871. geranylgeranyl diphosphate reductase (RXN-10625)
   geranylgeranyl diphosphate + 3 NADPH + 3 H+ → phytyl diphosphate + 3 NADP+  (cytosol)
   Genes: CBJ30916.1

872. uroporphyrinogen I decarboxylase (RXN-10642)
   uroporphyrinogen-I + 4 H+ → coproporphyrinogen I + 4 CO2  (cytosol)
   Genes: (CBJ49184.1) or (CBN74275.1) or (CBN74278.1)

873. oleamide hydrolase (RXN-10756)
   oleamide + H2O ⇌ ammonium + oleate  (cytosol)
   Genes: CBJ32713.1

874. long-chain acyl-CoA synthetase (18:1(11Z)) (FACOAL18111Z)
   CoA + ATP + oleate → cis-vaccenoyl-CoA + AMP + diphosphate  (cytosol)
   Genes: CBN78354.1

875. carboxylic ester hydrolase (RXN-10767)
   (-)-methyl jasmonate + H2O → (-)-jasmonate + methanol + H+  (cytosol)
   Genes: (CBN76593.1) or (CBJ31244.1) or (CBJ30869.1) or (CBJ48764.1) or (CBJ30957.1) or (CBJ30202.1) or (CBN79130.1) or (CBN78325.1) or (CBJ32088.1) or (CBN74078.1) or (CBJ31410.1) or (CBJ27921.1) or (CBJ27550.1) or (CBJ26711.1) or (CBJ29381.1) or (CBN76800.1) or (CBJ30395.1) or (CBN78705.1) or (CBJ29802.1) or (CBN74078.1) or (CBJ31154.1) or (CBJ33425.1) or (CBN74078.1) or (CBJ32583.1) or (CBN78585.1) or (CBN80107.1) or (CBN76643.1) or (CBJ31409.1) or (CBN79068.1) or (CBJ26083.1) or (CBJ48443.1) or (CBJ25464.1) or (CBN79197.1) or (CBN76952.1) or (CBN76735.1) or (CBJ33720.1) or (CBN74078.1) or (CBN77689.1 and CBN77690.1) or (CBJ28592.1) or (CBJ27099.1) or (CBN77148.1) or (CBJ28708.1) or (CBN77563.1) or (CBN79984.1) or (CBN75717.1) or (CBN76206.1) or (CBJ29232.1 and CBJ27481.1) or (CBN74406.1) or (CBJ29520.1) or (CBJ26783.1) or (CBJ27027.1) or (CBN75175.1) or (CBJ32713.1) or (CBN76985.1) or (CBJ33755.1) or (CBN74863.1) or (CBJ48526.1) or (CBN78501.1) or (CBN74101.1 and CBN74082.1) or (CBJ31846.1) or (CBJ26656.1) or (CBN75348.1) or (CBN77916.1) or (CBJ32052.1) or (CBN77084.1) or (CBJ32519.1) or (CBJ28929.1) or (CBJ27056.1) or (CBN74078.1) or (CBJ32878.1) or (CBN77896.1) or (CBN74078.1) or (CBN77733.1) or (CBJ30266.1)

876. beta-glucosidase (RXN-10769)
   4-methylumbelliferyl glucoside + H2O → 4-methylumbelliferone + D-glucopyranose  (cytosol)
   Genes: (CBN77639.1) or (CBN79266.1) or (CBN79091.1) or (CBN79893.1) or (CBN75543.1) or (CBJ27054.1) or (CBN77414.1) or (CBN74242.1) or (CBN75743.1) or (CBJ49213.1) or (CBN75440.1) or (CBN78473.1)

877. adenosine-diphosphatase (RXN-10862)
   ADP + H2O → H+ + AMP + phosphate  (cytosol)
   Genes: (CBJ49083.1) or (CBJ27122.1)

878. Sinapate:CoA ligase (AMP-forming) (RXN-10919)
   sinapate + CoA + ATP → sinapoyl-CoA + AMP + diphosphate  (cytosol)
   Genes: (CBJ27533.1) or (CBJ28329.1)

879. 2-Aminomuconate aminohydrolase (RXN-1124)
   H+ + sinapoyl-CoA + NADPH ⇌ NADP+ + sinapaldehyde + CoA  (cytosol)
   Genes: (CBJ27926.1) or (CBJ25953.1)

880. inositol 1,3,4-trisphosphate 1-phosphatase (RXN-10939)
   H2O + D-myo-inositol (1,3,4)-trisphosphate → phosphate + D-myo-inositol (3,4)-bisphosphate  (cytosol)
   Genes: CBJ29056.1

881. inositol-3,4-bisphosphate 4-phosphatase (RXN-10960)
   D-myo-inositol (3,4)-bisphosphate + H2O → phosphate + 1D-myo-inositol 3-monophosphate  (cytosol)
   Genes: CBJ31573.1

882. RXN-10948
   D-myo-inositol (4,5)-bisphosphate + ATP ⇌ H+ + D-myo-inositol (1,4,5)-trisphosphate + ADP  (cytosol)
   Genes: CBN74599.1

883. ATP:1D-myo-inositol-1,4,5-trisphosphate 3,6-phosphotransferase (RXN-13197)
   D-myo-inositol (1,4,5)-trisphosphate + 2 ATP ⇌ 2 H+ + D-myo-inositol 1,3,4,5,6-pentakisphosphate + 2 ADP  (cytosol)
   Genes: CBN74599.1

884. diphosphoinositol tetrakisphosphate phosphohydrolase (RXN-10963)
   a diphospho-1D-myo-inositol tetrakisphosphate + H2O ⇌ D-myo-inositol 1,3,4,5,6-pentakisphosphate + phosphate + H+  (cytosol)
   Genes: CBN77384.1

885. myo-inositol-monophosphate monophosphatase (RXN-10949)
   a myo-inositol monophosphate + H2O → myo-inositol + phosphate  (cytosol)
   Genes: (CBN78019.1) or (CBJ29396.1) or (CBJ32877.1)

886. myo-inositol-5-phosphate monophosphatase (RXN-10953)
   1D-myo-inositol 5-monophosphate + H2O → myo-inositol + phosphate  (cytosol)
   Genes: (CBN78019.1) or (CBJ29396.1) or (CBJ32877.1)

887. myo-inositol-6-phosphate monophosphatase (RXN-10954)
   H2O + 1D-myo-inositol 6-monophosphate → myo-inositol + phosphate  (cytosol)
   Genes: (CBN78019.1) or (CBJ29396.1) or (CBJ32877.1)

888. inositol-1,3,4-trisphosphate 4-phosphatase (RXN-10959)
   D-myo-inositol (1,3,4)-trisphosphate + H2O → D-myo-inositol (1,3)-bisphosphate + phosphate  (cytosol)
   Genes: CBJ31573.1

889. bis(diphospho)inositol tetrakisphosphate phosphohydrolase (RXN-10965)
   H2O + 1D-myo-inositol 1,5-bis(diphosphate) 2,3,4,6-tetrakisphosphate ⇌ H+ + phosphate + 1D-myoinositol 5-diphosphate 1,2,3,4,6-pentakisphosphate  (cytosol)
   Genes: CBN77384.1

890. 5-diphosphoinositol pentakisphosphate phosphohydrolase (RXN-10964)
   H2O + 1D-myoinositol 5-diphosphate 1,2,3,4,6-pentakisphosphate → phytate + phosphate + H+  (cytosol)
   Genes: CBN77384.1

891. 1-diphosphoinositol pentakisphosphate phosphohydrolase (RXN-10977)
   1D-myo-inositol 1-diphosphate 2,3,4,5,6-pentakisphosphate + H2O ⇌ phosphate + H+ + phytate  (cytosol)
   Genes: CBN77384.1

892. 3-diphosphoinositol pentakisphosphate phosphohydrolase (RXN-10978)
   1D-myo-inositol 3-diphosphate 1,2,4,5,6-pentakisphosphate + H2O ⇌ phytate + phosphate + 2 H+  (cytosol)
   Genes: CBN77384.1

893. myo-inositol-1,2,3,4,6-heptakisphosphate 5-kinase (RXN-7186)
   1D-myo-inositol (1,2,3,4,6)-pentakisphosphate + ATP ⇌ ADP + H+ + phytate  (cytosol)
   Genes: CBN74599.1

894. 1,5-bisdiphosphoinositol tetrakisphosphate phosphohydrolase (RXN-10975)
   1D-myo-inositol 1,5-bis(diphosphate) 2,3,4,6-tetrakisphosphate + H2O ⇌ H+ + 1D-myo-inositol 1-diphosphate 2,3,4,5,6-pentakisphosphate + phosphate  (cytosol)
   Genes: CBN77384.1

895. 3,5-bisdiphosphoinositol tetrakisphosphate phosphohydrolase (RXN-10976)
   3,5-bisdiphosphoinositol-1D-myo-inositol 2,3,4,6-tetrakisphosphate + H2O ⇌ 1D-myo-inositol 3-diphosphate 1,2,4,5,6-pentakisphosphate + phosphate  (cytosol)
   Genes: CBN77384.1

896. G/T glycosylase (RXN-11049)
   a DNA containing a mismatch + H2O → an apyrimidinic site in DNA + thymine  (cytosol)
   Genes: CBJ48449.1

897. RNA helicase (RXN-11109)
   ATP + H2O + wound RNA → an unwound RNA + ADP + phosphate + H+  (cytosol)
   Genes: (CBJ30823.1) or (CBJ26788.1) or (CBJ26121.1) or (CBN74428.1) or (CBJ28050.1) or (CBN76266.1) or (CBJ48650.1) or (CBJ27771.1) or (CBN79482.1) or (CBJ27784.1) or (CBN74879.1) or (CBJ29357.1) or (CBJ30697.1) or (CBJ31111.1) or (CBJ29803.1) or (CBN76294.1) or (CBN74235.1) or (CBN78360.1) or (CBN74305.1) or (CBN79814.1) or (CBN78425.1) or (CBN75205.1) or (CBJ29114.1) or (CBJ30201.1) or (CBJ48697.1) or (CBN79743.1) or (CBN75457.1) or (CBN79121.1) or (CBJ32861.1) or (CBJ26838.1) or (CBN73878.1) or (CBJ32567.1) or (CBJ26151.1) or (CBJ26800.1) or (CBJ28373.1) or (CBJ33475.1) or (CBJ31982.1) or (CBN75577.1) or (CBJ30963.1) or (CBN74395.1) or (CBN76972.1) or (CBJ26772.1) or (CBJ29130.1) or (CBJ32599.1) or (CBN79839.1) or (CBJ30797.1) or (CBN74492.1) or (CBN74178.1) or (CBJ27307.1) or (CBJ31095.1) or (CBN76232.1) or (CBN75874.1) or (CBJ31567.1) or (CBJ26145.1) or (CBN74466.1)